Tissue (WalhoutLab/eFPA): Sphingolipid metabolism
Organism: an organism or community that the file does not name
46 reactions and 79 genes.

reaction | equation | compartment | EC | gene rule | PMID
RC01281_I | H+ + Fatty acyl (C17:iso) coa + L-Serine => CO2 + CoA + 3-Dehydrosphinganine | cytosol | 2.3.1.50 | sptl-1_I or sptl-2_I or sptl-3_I | -
RC02978_I | H+ + NADPH + 3-Dehydrosphinganine => NADP+ + Sphinganine | cytosol | 1.1.1.102 | TBD | -
RC02976_I | ATP + Sphinganine => ADP + H+ + Sphinganine 1-phosphate | cytosol | 2.7.1.91 | sphk-1_I | -
RC02464_I | Sphinganine 1-phosphate => Ethanolamine phosphate + 15-methylhexadecanal | cytosol | 4.1.2.27 | spl-1_I or tag-38_I | -
RC06520_I | H2O + Sphinganine 1-phosphate => Phosphate + Sphinganine | cytosol | 3.1.3.4 | F13E6.5_I or F53C3.13_I or T28D9.3_I | -
RC06517_I | R total Coenzyme A + Sphinganine <=> H+ + CoA + dihydroceramide | cytosol | 2.3.1.24 | hyl-1_I or hyl-2_I or lagr-1_I | -
RC06518_I | H2O + dihydroceramide => R total + Sphinganine | cytosol | 3.5.1.23 | W02F12.2_I | -
RC06519_I | H+ + O2 + NADPH + dihydroceramide => 2 H2O + NADP+ + ceramide | cytosol | 1.14.-.- | F33D4.4_I or ttm-5_I | -
RC01494_I | H2O + ceramide => R total + Sphingosine | cytosol | 3.5.1.23 | W02F12.2_I or (asah-2_I or asah-1_I) | -
RC01496_I | R total Coenzyme A + Sphingosine <=> H+ + CoA + ceramide | cytosol | 2.3.1.24 | hyl-1_I or hyl-2_I or lagr-1_I | -
RC01495_I | ATP + ceramide => ADP + H+ + Ceramide 1-phosphate | cytosol | 2.7.1.138 | cerk-1_I | -
RC06522_I | H2O + Ceramide 1-phosphate => Phosphate + ceramide | cytosol | 3.1.3.4 | F13E6.5_I or F53C3.13_I or T28D9.3_I | -
RC01497_I | UDPglucose + ceramide => H+ + UDP + glucocerebroside | cytosol | 2.4.1.80 | cgt-1_I or cgt-2_I or cgt-3_I | -
RC01498_I | H2O + glucocerebroside => D-Glucose + ceramide | cytosol | 3.2.1.45 | (R08F11.1_I or hpo-13_I) or (gba-1_I or gba-2_I or gba-3_I or gba-4_I) | -
RC01500_I | UDPgalactose + ceramide <=> H+ + UDP + galactocerebroside | cytosol | 2.7.1.47 | TBD | -
RC03617_I | H2O + galactocerebroside => D-Galactose + ceramide | cytosol | 3.2.1.46 | C29E4.10_I | -
RC08969_I | Phosphatidylcholine + ceramide => Sphingomyelin + diacylglycerol (phospholipids) | cytosol | 2.7.8.27 | W07E6.3_I or sms-1_I or sms-2_I or sms-3_I | -
RC02541_I | H2O + Sphingomyelin => H+ + Choline phosphate + ceramide | cytosol | 3.1.4.12 | (asm-1_I or asm-2_I or asm-3_I) or T27F6.6_I or R05D11.9_I | -
RC02543_I | R total Coenzyme A + sphingosylphosphorylcholine <=> H+ + Sphingomyelin + CoA | cytosol | 2.3.1.24 | hyl-1_I or hyl-2_I or lagr-1_I | -
RC06099_I | H2O + galactosyl glucosyl ceramide <=> D-Galactose + glucocerebroside | cytosol | 3.2.1.23 | bgal-1_I or bgal-2_I | -
RC01926_I | ATP + Sphingosine => ADP + H+ + Sphingosine 1-phosphate | cytosol | 2.7.1.91 | sphk-1_I | -
RC06521_I | H2O + Sphingosine 1-phosphate => Phosphate + Sphingosine | cytosol | 3.1.3.4 | F13E6.5_I or F53C3.13_I or T28D9.3_I | -
RCC0060_I | H+ + NADH + O2 + dihydroceramide => 2 H2O + NAD+ + ceramide | cytosol | 1.14.-.- | F33D4.4_I or ttm-5_I | -
RC01281_X | H+ + Fatty acyl (C17:iso) coa + L-Serine => CoA + CO2 + 3-Dehydrosphinganine | cytosol | 2.3.1.50 | sptl-1_X or sptl-2_X or sptl-3_X | -
RC02978_X | H+ + NADPH + 3-Dehydrosphinganine => NADP+ + Sphinganine | cytosol | 1.1.1.102 | TBD | -
RC02976_X | ATP + Sphinganine => ADP + H+ + Sphinganine 1-phosphate | cytosol | 2.7.1.91 | sphk-1_X | -
RC02464_X | Sphinganine 1-phosphate => Ethanolamine phosphate + 15-methylhexadecanal | cytosol | 4.1.2.27 | spl-1_X or tag-38_X | -
RC06520_X | H2O + Sphinganine 1-phosphate => Phosphate + Sphinganine | cytosol | 3.1.3.4 | F13E6.5_X or F53C3.13_X or T28D9.3_X | -
RC06517_X | R total Coenzyme A + Sphinganine <=> H+ + CoA + dihydroceramide | cytosol | 2.3.1.24 | hyl-1_X or hyl-2_X or lagr-1_X | -
RC06518_X | H2O + dihydroceramide => R total + Sphinganine | cytosol | 3.5.1.23 | W02F12.2_X | -
RC06519_X | H+ + O2 + NADPH + dihydroceramide => 2 H2O + NADP+ + ceramide | cytosol | 1.14.-.- | F33D4.4_X or ttm-5_X | -
RC01494_X | H2O + ceramide => R total + Sphingosine | cytosol | 3.5.1.23 | W02F12.2_X or (asah-2_X or asah-1_X) | -
RC01496_X | R total Coenzyme A + Sphingosine <=> H+ + CoA + ceramide | cytosol | 2.3.1.24 | hyl-1_X or hyl-2_X or lagr-1_X | -
RC01495_X | ATP + ceramide => ADP + H+ + Ceramide 1-phosphate | cytosol | 2.7.1.138 | cerk-1_X | -
RC06522_X | H2O + Ceramide 1-phosphate => Phosphate + ceramide | cytosol | 3.1.3.4 | F13E6.5_X or F53C3.13_X or T28D9.3_X | -
RC01497_X | UDPglucose + ceramide => H+ + UDP + glucocerebroside | cytosol | 2.4.1.80 | cgt-1_X or cgt-2_X or cgt-3_X | -
RC01498_X | H2O + glucocerebroside => D-Glucose + ceramide | cytosol | 3.2.1.45 | (R08F11.1_X or hpo-13_X) or (gba-1_X or gba-2_X or gba-3_X or gba-4_X) | -
RC01500_X | UDPgalactose + ceramide <=> H+ + UDP + galactocerebroside | cytosol | 2.7.1.47 | TBD | -
RC03617_X | H2O + galactocerebroside => D-Galactose + ceramide | cytosol | 3.2.1.46 | C29E4.10_X | -
RC08969_X | Phosphatidylcholine + ceramide => Sphingomyelin + diacylglycerol (phospholipids) | cytosol | 2.7.8.27 | W07E6.3_X or sms-1_X or sms-2_X or sms-3_X | -
RC02541_X | H2O + Sphingomyelin => H+ + Choline phosphate + ceramide | cytosol | 3.1.4.12 | (asm-1_X or asm-2_X or asm-3_X) or T27F6.6_X or R05D11.9_X | -
RC02543_X | R total Coenzyme A + sphingosylphosphorylcholine <=> H+ + Sphingomyelin + CoA | cytosol | 2.3.1.24 | hyl-1_X or hyl-2_X or lagr-1_X | -
RC06099_X | H2O + galactosyl glucosyl ceramide <=> D-Galactose + glucocerebroside | cytosol | 3.2.1.23 | bgal-1_X or bgal-2_X | -
RC01926_X | ATP + Sphingosine => ADP + H+ + Sphingosine 1-phosphate | cytosol | 2.7.1.91 | sphk-1_X | -
RC06521_X | H2O + Sphingosine 1-phosphate => Phosphate + Sphingosine | cytosol | 3.1.3.4 | F13E6.5_X or F53C3.13_X or T28D9.3_X | -
RCC0060_X | H+ + O2 + NADH + dihydroceramide => 2 H2O + NAD+ + ceramide | cytosol | 1.14.-.- | F33D4.4_X or ttm-5_X | -

Genes: sptl-1_I, sptl-2_I, sptl-3_I, sptl-1_X, sptl-2_X, sptl-3_X, W02F12.2_I, asah-2_I, asah-1_I, W02F12.2_X, asah-2_X, asah-1_X, cerk-1_I, cerk-1_X, hyl-1_I, hyl-2_I, lagr-1_I, hyl-1_X, hyl-2_X, lagr-1_X, cgt-1_I, cgt-2_I, cgt-3_I, cgt-1_X, cgt-2_X, cgt-3_X, R08F11.1_I, hpo-13_I, gba-1_I, gba-2_I, gba-3_I, gba-4_I, R08F11.1_X, hpo-13_X, gba-1_X, gba-2_X, gba-3_X, gba-4_X, TBD, sphk-1_I, sphk-1_X, spl-1_I, tag-38_I, spl-1_X, tag-38_X, asm-1_I, asm-2_I, asm-3_I, T27F6.6_I, R05D11.9_I, asm-1_X, asm-2_X, asm-3_X, T27F6.6_X, R05D11.9_X, C29E4.10_I, C29E4.10_X, bgal-1_I, bgal-2_I, bgal-1_X, bgal-2_X, F33D4.4_I, ttm-5_I, F33D4.4_X, ttm-5_X, F13E6.5_I, F53C3.13_I, T28D9.3_I, F13E6.5_X, F53C3.13_X, T28D9.3_X, W07E6.3_I, sms-1_I, sms-2_I, sms-3_I, W07E6.3_X, sms-1_X, sms-2_X, sms-3_X